One subsystem of Lactobacillus brevis subsp gravesensis ATCC 27305 (princebaban11-AxcGod/Cognibiota_Insilico), a genome-scale metabolic model of Levilactobacillus brevis: 19 reactions and 13 genes.
The model file names no subsystems; reactions are grouped by the subsystem or pathway that their identifiers have in BiGG, VMH, KEGG or MetaCyc, so a group may be only a fragment of its pathway.

- 3-Carboxy-2-hydroxy-4-methylpentanoate + NAD+ <-> 3-Carboxy-4-methyl-2-oxopentanoate + H+ + NADH in the cytosol. 3-isopropylmalate dehydrogenase (EC 1.1.1.85), encoded by 525310.3.789.peg.
- 3-Carboxy-4-methyl-2-oxopentanoate + H+ -> 4-methyl-2-oxopentanoate + CO2 in the cytosol. 2-Oxo-4-methyl-3-carboxypentanoate decarboxylation (EC 1.1.1.85), no gene assigned.
- 2-Oxoglutarate + L-leucine <-> 4-methyl-2-oxopentanoate + L-glutamate in the cytosol. Leucine Transaminase (EC 2.6.1.42, 2.6.1.6, 2.6.1.67), encoded by 525310.3.2767_18.peg or 525310.3.2768_18.peg.
- 2-Oxoglutarate + L-isoleucine <-> 3-methyl-2-oxopentanoate + L-glutamate in the cytosol. Isoleucine Transaminase (EC 2.6.1.42), encoded by 525310.3.2767_18.peg or 525310.3.2768_18.peg.
- 2-Oxoglutarate + L-valine <-> 3-methyl-2-oxobutanoate + L-glutamate in the cytosol. Valine Transaminase (EC 2.6.1.42, 2.6.1.6), encoded by 525310.3.2767_18.peg or 525310.3.2768_18.peg.
- 3-Carboxy-3-hydroxy-4-methylpentanoate + CoA + H+ <-> 3-methyl-2-oxobutanoate + Acetyl-CoA + H2O in the cytosol. 3-methyl-2-oxobutanoate synthase, encoded by 525310.3.788.peg.
- 3-Carboxy-2-hydroxy-4-methylpentanoate <-> 2-Isopropylmaleate + H2O in the cytosol. 3-isopropylmalate dehydratase (EC 4.2.1.33), encoded by 525310.3.790_15.peg or 525310.3.791_16.peg.
- 2-Isopropylmaleate + H2O <-> 3-Carboxy-3-hydroxy-4-methylpentanoate in the cytosol. 2-isopropylmalate hydratase (EC 4.2.1.33), encoded by 525310.3.790_15.peg or 525310.3.791_16.peg.
- (R)-2,3-Dihydroxy-3-methylbutanoate + NADP+ <-> (S)-2-Acetolactate + H+ + NADPH in the cytosol. Ketol-acid reductoisomerase (2,3-dihydroxy-3-methylbutanoate) (EC 1.1.1.383, 1.1.1.86), encoded by 525310.3.1467.peg.
- (S)-2-Acetolactate <-> 2-Oxo-3-hydroxyisovalerate in the cytosol. (S)-2-Acetolactate isomerase, encoded by 525310.3.1467.peg.
- (R)-2,3-Dihydroxy-3-methylbutanoate + NADP+ <-> 2-Oxo-3-hydroxyisovalerate + H+ + NADPH in the cytosol. Ketol-acid reductoisomerase (2,3-dihydroxy-3-methylbutanoate), encoded by 525310.3.1467.peg.
- (R)-2,3-Dihydroxy-3-methylbutanoate -> 3-methyl-2-oxobutanoate + H2O in the cytosol. Dihydroxy-acid dehydratase (2,3-dihydroxy-3-methylbutanoate) (EC 4.2.1.9), encoded by 525310.3.1461.peg.
- L-threonine -> 2-Oxobutanoate + Ammonium in the cytosol. L-Threonine Deaminase (EC 4.3.1.19), encoded by 525310.3.1462_1.peg.
- 2-Oxobutanoate + Hydroxy ethyl Thiamin diphosphate <-> (S)-2-Aceto-2-hydroxybutanoate + Thiamine diphosphate in the cytosol. (S)-2-Aceto-2-hydroxybutanoate pyruvate-lyase (carboxylating), encoded by 525310.3.1466_6.peg.
- (S)-2-Aceto-2-hydroxybutanoate <-> (R)-3-Hydroxy-3-methyl-2-oxopentanoate in the cytosol. (S)-2-Aceto-2-hydroxybutanoate isomerase, encoded by 525310.3.peg.1467.
- (R)-2,3-Dihydroxy-3-methylpentanoate + NADP+ <-> (R)-3-Hydroxy-3-methyl-2-oxopentanoate + H+ + NADPH in the cytosol. (R)-2,3-Dihydroxy-3-methylpentanoate:NADP+ oxidoreductase, encoded by 525310.3.peg.1467.
- (S)-2-Aceto-2-hydroxybutanoate + H+ + NADPH <-> (R)-2,3-Dihydroxy-3-methylpentanoate + NADP+ in the cytosol. Ketol-acid reductoisomerase (2-Acetolactate) (EC 1.1.1.86), encoded by 525310.3.1467.peg.
- (R)-2,3-Dihydroxy-3-methylpentanoate -> 3-methyl-2-oxopentanoate + H2O in the cytosol. Dihydroxy-acid dehydratase (2,3-dihydroxy-3-methylpentanoate) (EC 4.2.1.9), encoded by 525310.3.1461.peg.
- S-Acetyldihydrolipoamide + Thiamine diphosphate -> Hydroxy ethyl Thiamin diphosphate + Lipoamide in the cytosol. Lipoamide synthase, encoded by 525310.3.peg.2796 and 525310.3.peg.2797.

Genes: 525310.3.788.peg, 525310.3.1466_6.peg, 525310.3.789.peg, 525310.3.790_15.peg, 525310.3.791_16.peg, 525310.3.peg.1467, 525310.3.1467.peg, 525310.3.2767_18.peg, 525310.3.2768_18.peg, 525310.3.1461.peg, 525310.3.peg.2796, 525310.3.peg.2797, 525310.3.1462_1.peg

Subsystem: Valine, leucine, and isoleucine metabolism